One subsystem of KBase model GCF_000092105.1, a genome-scale metabolic model of Planctopirus limnophila DSM 3776: 7 reactions and 16 genes.
The model file names no subsystems; reactions are grouped by the subsystem or pathway that their identifiers have in BiGG, VMH, KEGG or MetaCyc, so a group may be only a fragment of its pathway.

reaction | equation | compartment | EC | gene rule | PMID
dTTP:alpha-D-glucose-1-phosphate thymidylyltransferase | Glucose-1-phosphate + TTP <-> PPi + dTDPglucose | cytosol | 2.7.7.24 | PLIM_RS16700 and PLIM_RS03490 | -
dTDPglucose 4,6-hydro-lyase | dTDPglucose -> H2O + dTDP-4-oxo-6-deoxy-D-glucose | cytosol | 4.2.1.46 | PLIM_RS18410 and PLIM_RS10150 | -
dTDP-4-dehydro-6-deoxy-D-glucose 3,5-epimerase | dTDP-4-oxo-6-deoxy-D-glucose <-> dTDP-4-oxo-L-rhamnose | cytosol | 5.1.3.13 | PLIM_RS07930 | -
dTDP-6-deoxy-L-mannose:NADP+ 4-oxidoreductase | NADP + dTDP-rhamnose <-> NADPH + H+ + dTDP-4-oxo-L-rhamnose | cytosol | 1.1.1.133 | PLIM_RS16920 | -
1D-myo-Inositol 3-phosphate phosphohydrolase | H2O + Inositol 3-phosphate -> Phosphate + L-Inositol | cytosol | 3.1.3.25 | PLIM_RS09440 | -
myo-Inositol:NAD+ 2-oxidoreductase | NAD + L-Inositol <-> NADH + H+ + 2-Inosose | cytosol | 1.1.1.18 | PLIM_RS11305 and PLIM_RS18065 and PLIM_RS00200 and PLIM_RS00045 and PLIM_RS06235 and PLIM_RS12820 and PLIM_RS07955 and PLIM_RS19650 | -
ATP:D-glucose 6-phosphotransferase | ATP + D-Glucose <-> ADP + H+ + D-glucose-6-phosphate | cytosol | 2.7.1.1, 2.7.1.2 | PLIM_RS07175 | -

Subsystem: Streptomycin biosynthesis